iJN1411final (janisshin/fitPerturbData): Cofactor and Prosthetic Group Biosynthesis   Pyrroloquinoline quinone biosynthesis
Organism: Pseudomonas putida KT2440
6 reactions and 4 genes.

1. Peptide pqqA ligase glutamate tyrosine ligase (PQQAC)
   Peptide pqqA from Pseudomonas putida MWTKPAYTDLRIGFEVTMYFANR → 2 H + peptide pqqA from pseudomonas cycled  (cytosol)
   Genes: PP_0380 and PP_0376

2. PqqF endopeptidase (PQQFEP)
   4 H2O + peptide pqqA from pseudomonas cycled → 2 amino 4 5 2 amino 2 carboxylatoethyl 2 hydroxyphenylpentanedioate + tripeptide derivated from pqq biosynthesis R  (cytosol)
   Genes: PP_0381

3. Pyrroloquinolone quinone biosynthesis 3pqq (3PQQS)
   2 amino 4 5 2 amino 2 carboxylatoethyl 2 hydroxyphenylpentanedioate ⇌ 2 amino 4 3 2 amino 2 carboxylatoethyl 6 oxocyclohexa 1 4 dien 1 ylpentanedioate  (cytosol)

4. pyrroloquinoline quinone biosynthesis 2pqq (2PQQS)
   2 amino 4 3 2 amino 2 carboxylatoethyl 6 oxocyclohexa 1 4 dien 1 ylpentanedioate ⇌ 6 2 amino 2 carboxylatoethyl 1 2 3 4 tetrahydroquinoline 2 4 dicarboxylate + H2O  (cytosol)

5. pyrroloquinoline quinone biosynthesis 1pqq (1PQQS)
   6 2 amino 2 carboxylatoethyl 1 2 3 4 tetrahydroquinoline 2 4 dicarboxylate + O2 ⇌ 6 2 amino 2 carboxylatoethyl 7 hydroxy 8 oxo 1 2 3 4 7 8 hexahydroquinoline 2 4 dicarboxylate  (cytosol)

6. pyrroloquinoline quinone synthase (PQQH2S)
   6 2 amino 2 carboxylatoethyl 7 hydroxy 8 oxo 1 2 3 4 7 8 hexahydroquinoline 2 4 dicarboxylate + 3 O2 ⇌ 2 H2O + 2 Hydrogen peroxide + Reduced pyrroloquinoline quinone  (cytosol)
   Genes: PP_0378